# Microbial metabolism in diverse environments - Companilactobacillus zhachilii
KEGG pathway lzh01120
Organism: Companilactobacillus zhachilii (Prokaryotes > Bacteria > Bacilli > Companilactobacillus)
Projected from a reference pathway through KEGG orthologs, so not all of it need apply to this organism.
Class: Pathway map

## Pentose phosphate pathway, oxidative phase, glucose-6P => ribulose-5P (module M00006, complete in this genome)
1) beta-D-Glucose 6-phosphate <=> D-Glucono-1,5-lactone 6-phosphate. beta-D-Glucose 6-phosphate + NADP+ <=> D-Glucono-1,5-lactone 6-phosphate + NADPH + H+ (R02736, EC 1.1.1.363, 1.1.1.49). Catalysed by glucose-6-phosphate 1-dehydrogenase: D1B17_03170. Alternatively: beta-D-Glucose 6-phosphate + NAD+ <=> D-Glucono-1,5-lactone 6-phosphate + NADH + H+ (R10907, EC 1.1.1.363). Catalysed by glucose-6-phosphate 1-dehydrogenase: D1B17_03170.
2) D-Glucono-1,5-lactone 6-phosphate <=> 6-Phospho-D-gluconate. D-Glucono-1,5-lactone 6-phosphate + H2O <=> 6-Phospho-D-gluconate (R02035, EC 3.1.1.31). Catalysed by 6-phosphogluconolactonase: D1B17_09095.
3) 6-Phospho-D-gluconate <=> D-Ribulose 5-phosphate. 6-Phospho-D-gluconate + NADP+ <=> D-Ribulose 5-phosphate + CO2 + NADPH + H+ (R01528, EC 1.1.1.44). Catalysed by 6-phosphogluconate dehydrogenase: gnd (D1B17_01600), gndA (D1B17_07895). Alternatively: 6-Phospho-D-gluconate + NAD+ <=> D-Ribulose 5-phosphate + CO2 + NADH + H+ (R10221, EC 1.1.1.343). Catalysed by 6-phosphogluconate dehydrogenase: gnd, gndA.

## Phosphate acetyltransferase-acetate kinase pathway, acetyl-CoA => acetate (module M00579, complete in this genome)
1) Acetyl-CoA <=> Acetyl phosphate. Acetyl-CoA + Orthophosphate <=> CoA + Acetyl phosphate (R00230, EC 2.3.1.8). Catalysed by phosphate acetyltransferase: pta (D1B17_03550).
2) Acetyl phosphate <=> Acetate. ATP + Acetate <=> ADP + Acetyl phosphate (R00315, EC 2.7.2.1). Catalysed by acetate kinase: D1B17_00140, D1B17_00220.

## Pentose phosphate pathway (Pentose phosphate cycle) (module M00004, partly present)
1) beta-D-Glucose 6-phosphate <=> D-Glucono-1,5-lactone 6-phosphate. Reaction R02736 (D1B17_03170), as in step 1 of module M00006. Alternatively: Reaction R10907 (D1B17_03170), as in step 1 of module M00006.
2) D-Glucono-1,5-lactone 6-phosphate <=> 6-Phospho-D-gluconate. Reaction R02035 (D1B17_09095), as in step 2 of module M00006.
3) 6-Phospho-D-gluconate <=> D-Ribulose 5-phosphate. Reaction R01528 (gnd, gndA), as in step 3 of module M00006. Alternatively: Reaction R10221 (gnd, gndA), as in step 3 of module M00006.
4) D-Ribulose 5-phosphate <=> D-Xylulose 5-phosphate (R01529, EC 5.1.3.1). Catalysed by ribulose-phosphate 3-epimerase: rpe (D1B17_07630).
5) From the product of step 3: D-Ribulose 5-phosphate <=> D-Ribose 5-phosphate. D-Ribose 5-phosphate <=> D-Ribulose 5-phosphate (R01056, EC 5.3.1.6). Catalysed by ribose 5-phosphate isomerase A: rpiA (D1B17_02845).
6) D-Ribose 5-phosphate + D-Xylulose 5-phosphate <=> Sedoheptulose 7-phosphate + D-Glyceraldehyde 3-phosphate. Reaction R01641. No gene is listed for this step.
7) Sedoheptulose 7-phosphate + D-Glyceraldehyde 3-phosphate <=> D-Erythrose 4-phosphate + D-Fructose 6-phosphate. Reaction R08575. No gene is listed for this step.
8) D-Erythrose 4-phosphate + D-Xylulose 5-phosphate <=> D-Fructose 6-phosphate + D-Glyceraldehyde 3-phosphate. Reaction R01067. No gene is listed for this step.
9) D-Fructose 6-phosphate <=> alpha-D-Glucose 6-phosphate. alpha-D-Glucose 6-phosphate <=> D-Fructose 6-phosphate (R13199, EC 5.3.1.9). Catalysed by glucose-6-phosphate isomerase: D1B17_04035.
10) alpha-D-Glucose 6-phosphate <=> beta-D-Glucose 6-phosphate (R02739, EC 5.3.1.9). Catalysed by glucose-6-phosphate isomerase: D1B17_04035.

## Reductive pentose phosphate cycle (Calvin cycle) (module M00165, partly present)
1) CO2 + D-Ribulose 1,5-bisphosphate <=> 3-Phospho-D-glycerate. Reaction R00024. No gene is listed for this step.
2) 3-Phospho-D-glycerate <=> 3-Phospho-D-glyceroyl phosphate. ATP + 3-Phospho-D-glycerate <=> ADP + 3-Phospho-D-glyceroyl phosphate (R01512, EC 2.7.2.3). Catalysed by phosphoglycerate kinase: pgk (D1B17_08510).
3) 3-Phospho-D-glyceroyl phosphate <=> D-Glyceraldehyde 3-phosphate. D-Glyceraldehyde 3-phosphate + Orthophosphate + NAD+ <=> 3-Phospho-D-glyceroyl phosphate + NADH + H+ (R01061, EC 1.2.1.12). Catalysed by glyceraldehyde 3-phosphate dehydrogenase (phosphorylating): gap (D1B17_08515).
4) D-Glyceraldehyde 3-phosphate <=> Glycerone phosphate (R01015, EC 5.3.1.1). Catalysed by triosephosphate isomerase (TIM): D1B17_08505.
5) D-Glyceraldehyde 3-phosphate + Glycerone phosphate <=> D-Fructose 1,6-bisphosphate. D-Fructose 1,6-bisphosphate <=> Glycerone phosphate + D-Glyceraldehyde 3-phosphate (R01068, EC 4.1.2.13). Catalysed by fructose-bisphosphate aldolase, class II: D1B17_00390, D1B17_00395, D1B17_00405, D1B17_00775, fba (D1B17_09690).
6) D-Fructose 1,6-bisphosphate <=> D-Fructose 6-phosphate. D-Fructose 1,6-bisphosphate + H2O <=> D-Fructose 6-phosphate + Orthophosphate (R00762, EC 3.1.3.11). Catalysed by fructose-1,6-bisphosphatase III: D1B17_01150, D1B17_11185.
7) D-Fructose 6-phosphate + D-Glyceraldehyde 3-phosphate <=> D-Erythrose 4-phosphate + D-Xylulose 5-phosphate. Reaction R01067. No gene is listed for this step.
8) D-Erythrose 4-phosphate + Glycerone phosphate <=> Sedoheptulose 1,7-bisphosphate. Sedoheptulose 1,7-bisphosphate <=> Glycerone phosphate + D-Erythrose 4-phosphate (R01829, EC 4.1.2.13). Catalysed by fructose-bisphosphate aldolase, class II: D1B17_00390, D1B17_00395, D1B17_00405, D1B17_00775, fba.
9) From the product of step 7: D-Erythrose 4-phosphate + D-Fructose 6-phosphate <=> Sedoheptulose 7-phosphate + D-Glyceraldehyde 3-phosphate. Reaction R08575. No gene is listed for this step.
10) From the product of step 8: Sedoheptulose 1,7-bisphosphate <=> Sedoheptulose 7-phosphate. Reaction R01845. No gene is listed for this step.
11) Sedoheptulose 7-phosphate + D-Glyceraldehyde 3-phosphate <=> D-Ribose 5-phosphate + D-Xylulose 5-phosphate. Reaction R01641. No gene is listed for this step.
12) D-Ribose 5-phosphate <=> D-Ribulose 5-phosphate. Reaction R01056 (rpiA), as in step 5 of module M00004.
13) From the product of step 11: D-Xylulose 5-phosphate <=> D-Ribulose 5-phosphate. Reaction R01529 (rpe), as in step 4 of module M00004.
14) D-Ribulose 5-phosphate <=> D-Ribulose 1,5-bisphosphate. Reaction R01523. No gene is listed for this step.

## Semi-phosphorylative Entner-Doudoroff pathway, gluconate => glycerate-3P (module M00308, partly present)
1) D-Gluconic acid <=> 2-Dehydro-3-deoxy-D-gluconate. Reaction R01538. No gene is listed for this step.
2) 2-Dehydro-3-deoxy-D-gluconate <=> 2-Dehydro-3-deoxy-6-phospho-D-gluconate. ATP + 2-Dehydro-3-deoxy-D-gluconate <=> ADP + 2-Dehydro-3-deoxy-6-phospho-D-gluconate (R01541, EC 2.7.1.45). Catalysed by 2-dehydro-3-deoxygluconokinase: D1B17_00715, D1B17_00840.
3) 2-Dehydro-3-deoxy-6-phospho-D-gluconate <=> D-Glyceraldehyde 3-phosphate + Pyruvate (R05605, EC 4.1.2.14). Catalysed by 2-dehydro-3-deoxyphosphogluconate aldolase / (4S)-4-hydroxy-2-oxoglutarate aldolase: eda (D1B17_00660).
4) D-Glyceraldehyde 3-phosphate <=> 3-Phospho-D-glyceroyl phosphate. Reaction R01061 (gap), as in step 3 of module M00165.
5) 3-Phospho-D-glyceroyl phosphate <=> 3-Phospho-D-glycerate. Reaction R01512 (pgk), as in step 2 of module M00165.

## Further reactions
  Fumarate <=> (S)-Malate. (S)-Malate <=> Fumarate + H2O (R01082, EC 4.2.1.2). Catalysed by fumarate hydratase, class II: D1B17_02595.
  Acetoacetyl-CoA <=> Acetyl-CoA. 2 Acetyl-CoA <=> CoA + Acetoacetyl-CoA (R00238, EC 2.3.1.9). Catalysed by acetyl-CoA C-acetyltransferase: D1B17_09650.
  2-Hydroxymuconate <=> gamma-Oxalocrotonate (R03966, EC 5.3.2.6). Catalysed by 4-oxalocrotonate tautomerase: D1B17_06125.
  2-Hydroxy-5-methyl-cis,cis-muconate <=> 2-Oxo-5-methyl-cis-muconate (R05389, EC 5.3.2.6). Catalysed by 4-oxalocrotonate tautomerase: D1B17_06125.
  Pyruvate <=> Phosphoenolpyruvate. ATP + Pyruvate + H2O <=> AMP + Phosphoenolpyruvate + Orthophosphate (R00199, EC 2.7.9.2). Catalysed by pyruvate, water dikinase: D1B17_10485.
  5-Oxopentanoate <=> Glutarate. 5-Oxopentanoate + NAD+ + H2O <=> Glutarate + NADH + H+ (R02401, EC 1.2.1.20). Catalysed by succinate-semialdehyde dehydrogenase / glutarate-semialdehyde dehydrogenase: D1B17_00495.
  Glycine <=> L-Serine. 5,10-Methylenetetrahydrofolate + Glycine + H2O <=> Tetrahydrofolate + L-Serine (R00945, EC 2.1.2.1). Catalysed by glycine hydroxymethyltransferase: D1B17_04520.
  D-Glycerate <=> 2-Phospho-D-glycerate. D-Glycerate + ATP <=> 2-Phospho-D-glycerate + ADP (R08572, EC 2.7.1.165). Catalysed by glycerate 2-kinase: D1B17_05455, D1B17_10930.
  2-Phospho-D-glycerate <=> Phosphoenolpyruvate. 2-Phospho-D-glycerate <=> Phosphoenolpyruvate + H2O (R00658, EC 4.2.1.11). Catalysed by enolase 1/2/3: D1B17_08500.
  4-Methylbenzyl alcohol <=> p-Tolualdehyde. 4-Methylbenzyl alcohol + NAD+ <=> p-Tolualdehyde + NADH + H+ (R05282, EC 1.1.1.90). Catalysed by aryl-alcohol dehydrogenase: D1B17_05650.
  2-Methylbenzyl alcohol <=> 2-Methylbenzaldehyde. 2-Methylbenzyl alcohol + NAD+ <=> 2-Methylbenzaldehyde + NADH + H+ (R05348, EC 1.1.1.90). Catalysed by aryl-alcohol dehydrogenase: D1B17_05650.
  3-Methylbenzyl alcohol <=> 3-Methylbenzaldehyde. 3-Methylbenzyl alcohol + NAD+ <=> 3-Methylbenzaldehyde + NADH + H+ (R05347, EC 1.1.1.90). Catalysed by aryl-alcohol dehydrogenase: D1B17_05650.
  Formate + Tetrahydrofolate <=> 10-Formyltetrahydrofolate. Tetrahydrofolate + Formate + ATP <=> ADP + Orthophosphate + 10-Formyltetrahydrofolate (R00943, EC 6.3.4.3). Catalysed by formate--tetrahydrofolate ligase: D1B17_05985.
  10-Formyltetrahydrofolate <=> 5,10-Methenyltetrahydrofolate. 5,10-Methenyltetrahydrofolate + H2O <=> 10-Formyltetrahydrofolate + H+ (R01655, EC 3.5.4.9). Catalysed by methylenetetrahydrofolate dehydrogenase (NADP+) / methenyltetrahydrofolate cyclohydrolase: D1B17_07705.
  5,10-Methenyltetrahydrofolate <=> 5,10-Methylenetetrahydrofolate. 5,10-Methylenetetrahydrofolate + NADP+ <=> 5,10-Methenyltetrahydrofolate + NADPH (R01220, EC 1.5.1.5). Catalysed by methylenetetrahydrofolate dehydrogenase (NADP+) / methenyltetrahydrofolate cyclohydrolase: D1B17_07705.
  5,10-Methylenetetrahydrofolate <=> 5-Methyltetrahydrofolate. 5-Methyltetrahydrofolate + NAD+ <=> 5,10-Methylenetetrahydrofolate + NADH + H+ (R07168, EC 1.5.1.54). Catalysed by methylenetetrahydrofolate reductase (NADH): metF (D1B17_10345).
  L-Aspartate <=> 4-Phospho-L-aspartate. ATP + L-Aspartate <=> ADP + 4-Phospho-L-aspartate (R00480, EC 2.7.2.4). Catalysed by aspartate kinase: D1B17_02640, D1B17_08360.
  4-Phospho-L-aspartate <=> L-Aspartate 4-semialdehyde. L-Aspartate 4-semialdehyde + Orthophosphate + NADP+ <=> 4-Phospho-L-aspartate + NADPH + H+ (R02291, EC 1.2.1.11). Catalysed by aspartate-semialdehyde dehydrogenase: D1B17_08325.
  Ascorbate <=> L-Ascorbate 6-phosphate. Protein N(pi)-phospho-L-histidine + Ascorbate <=> Protein histidine + L-Ascorbate 6-phosphate (R07671, EC 2.7.1.194). Catalysed by ascorbate PTS system EIIC component: D1B17_00780.
  D-Fructose 6-phosphate <=> D-Fructose 1,6-bisphosphate. ATP + D-Fructose 6-phosphate <=> ADP + D-Fructose 1,6-bisphosphate (R00756, EC 2.7.1.11). Catalysed by 6-phosphofructokinase 1: pfkA (D1B17_05630).
  Catechol <=> cis,cis-Muconate. Catechol + Oxygen <=> cis,cis-Muconate (R00817, EC 1.13.11.1). Catalysed by catechol 1,2-dioxygenase: D1B17_04510.
  Benzyl alcohol <=> Benzaldehyde. Benzyl alcohol + NAD+ <=> Benzaldehyde + NADH + H+ (R01763, EC 1.1.1.90). Catalysed by aryl-alcohol dehydrogenase: D1B17_05650.
  Thiosulfate <=> Tetrathionate. 2 Thiosulfate + Decylubiquinone <=> Tetrathionate + Decylubiquinol (R07177, EC 1.8.5.2). Catalysed by thiosulfate dehydrogenase (quinone) large subunit: D1B17_12580.
  Pyruvate <=> Phosphoenolpyruvate. ATP + Pyruvate <=> ADP + Phosphoenolpyruvate (R00200, EC 2.7.1.40). Catalysed by pyruvate kinase: pyk (D1B17_05635).
  Phosphonoacetaldehyde <=> Acetaldehyde. Phosphonoacetaldehyde + H2O <=> Acetaldehyde + Orthophosphate (R00747, EC 3.11.1.1). Catalysed by phosphonoacetaldehyde hydrolase: phnX (D1B17_02670).
  Pyruvate <=> Acetyl-CoA. Pyruvate + CoA + NAD+ <=> Acetyl-CoA + CO2 + NADH + H+ (R00209, EC 1.2.1.104). Catalysed by pyruvate dehydrogenase E1 component subunit alpha: D1B17_05105; pyruvate dehydrogenase E1 component subunit beta: D1B17_05110; dihydrolipoyl dehydrogenase: lpdA (D1B17_05120); pyruvate dehydrogenase E2 component (dihydrolipoyllysine-residue acetyltransferase): D1B17_05115.
  Succinate semialdehyde <=> Succinate. Succinate semialdehyde + NAD+ + H2O <=> Succinate + NADH + H+ (R00713, EC 1.2.1.16). Catalysed by succinate-semialdehyde dehydrogenase / glutarate-semialdehyde dehydrogenase: D1B17_00495.
  Succinate semialdehyde <=> Succinate. Succinate semialdehyde + NADP+ + H2O <=> Succinate + NADPH + H+ (R00714, EC 1.2.1.16, 1.2.1.79). Catalysed by succinate-semialdehyde dehydrogenase / glutarate-semialdehyde dehydrogenase: D1B17_00495.
  4-Methylcatechol <=> 3-Methyl-cis,cis-hexadienedioate. 4-Methylcatechol + Oxygen <=> 3-Methyl-cis,cis-hexadienedioate (R05299, EC 1.13.11.1). Catalysed by catechol 1,2-dioxygenase: D1B17_04510.
  2-Oxoglutarate <=> Succinyl-CoA. 2-Oxoglutarate + CoA + NAD+ <=> Succinyl-CoA + CO2 + NADH + H+ (R08549, EC 1.2.1.105). Catalysed by dihydrolipoyl dehydrogenase: lpdA.
  3-Phospho-D-glycerate <=> 3-Phosphonooxypyruvate. 3-Phospho-D-glycerate + NAD+ <=> 3-Phosphonooxypyruvate + NADH + H+ (R01513, EC 1.1.1.95). Catalysed by D-3-phosphoglycerate dehydrogenase / 2-oxoglutarate reductase: D1B17_07465.
  D-Fructose 6-phosphate <=> D-Erythrose 4-phosphate. D-Fructose 6-phosphate + Orthophosphate <=> Acetyl phosphate + D-Erythrose 4-phosphate + H2O (R00761, EC 4.1.2.22). Catalysed by xylulose-5-phosphate/fructose-6-phosphate phosphoketolase: D1B17_10975.
  D-Ribose 5-phosphate <=> 5-Phospho-alpha-D-ribose 1-diphosphate. ATP + D-Ribose 5-phosphate <=> AMP + 5-Phospho-alpha-D-ribose 1-diphosphate (R01049, EC 2.7.6.1). Catalysed by ribose-phosphate pyrophosphokinase: D1B17_01520, D1B17_02100.
  L-Serine <=> O-Acetyl-L-serine. L-Serine + Acetyl-CoA <=> O-Acetyl-L-serine + CoA (R00586, EC 2.3.1.30). Catalysed by serine O-acetyltransferase: D1B17_09485.
  Hydrogen sulfide + O-Acetyl-L-serine <=> Acetate + L-Cysteine. O-Acetyl-L-serine + Hydrogen sulfide <=> L-Cysteine + Acetate (R00897, EC 2.5.1.47). Catalysed by cysteine synthase: cysK (D1B17_09490).
  L-Serine <=> 5,10-Methylenetetrahydromethanopterin. L-Serine + 5,6,7,8-Tetrahydromethanopterin <=> 5,10-Methylenetetrahydromethanopterin + Glycine + H2O (R09099, EC 2.1.2.1). Catalysed by glycine hydroxymethyltransferase: D1B17_04520.
  2-Phospho-D-glycerate <=> 3-Phospho-D-glycerate (R01518, EC 5.4.2.11). Catalysed by 2,3-bisphosphoglycerate-dependent phosphoglycerate mutase: D1B17_02805, D1B17_10515.
  alpha-D-Glucose 6-phosphate <=> beta-D-Fructose 6-phosphate (R02740, EC 5.3.1.9). Catalysed by glucose-6-phosphate isomerase: D1B17_04035.
  D-Gluconic acid <=> 6-Phospho-D-gluconate. ATP + D-Gluconic acid <=> ADP + 6-Phospho-D-gluconate (R01737, EC 2.7.1.12). Catalysed by gluconokinase: gntK (D1B17_04195).
  2-Dehydro-3-deoxy-D-gluconate <=> (4S)-4,6-Dihydroxy-2,5-dioxohexanoate. 2-Dehydro-3-deoxy-D-gluconate + NAD+ <=> (4S)-4,6-Dihydroxy-2,5-dioxohexanoate + NADH + H+ (R01542, EC 1.1.1.127). Catalysed by 2-dehydro-3-deoxy-D-gluconate 5-dehydrogenase: kduD (D1B17_00710).
  L-Aspartate 4-semialdehyde <=> (2S,4S)-4-Hydroxy-2,3,4,5-tetrahydrodipicolinate. L-Aspartate 4-semialdehyde + Pyruvate <=> (2S,4S)-4-Hydroxy-2,3,4,5-tetrahydrodipicolinate + H2O (R10147, EC 4.3.3.7). Catalysed by 4-hydroxy-tetrahydrodipicolinate synthase: dapA (D1B17_08340).
  Ammonia <=> L-Glutamine. ATP + L-Glutamate + Ammonia <=> ADP + Orthophosphate + L-Glutamine (R00253, EC 6.3.1.2). Catalysed by glutamine synthetase: glnA (D1B17_08200).
  3'-Phosphoadenylyl sulfate <=> Adenylyl sulfate. 3'-Phosphoadenylyl sulfate + H2O <=> Adenylyl sulfate + Orthophosphate (R00508, EC 3.1.3.7). Catalysed by bifunctional oligoribonuclease and PAP phosphatase NrnA: D1B17_03180, D1B17_12285.
  Carbamoyl phosphate <=> Ammonia + CO2. ATP + Ammonia + HCO3- <=> ADP + Carbamoyl phosphate + H2O (R00150, EC 2.7.2.2). Catalysed by carbamate kinase: arcC (D1B17_08120).
  D-Glucose 1-phosphate <=> UDP-glucose. UTP + D-Glucose 1-phosphate <=> Diphosphate + UDP-glucose (R00289, EC 2.7.7.9). Catalysed by UTP--glucose-1-phosphate uridylyltransferase: galU (D1B17_09660).
  (R)-Lactate <=> Pyruvate. (R)-Lactate + NAD+ <=> Pyruvate + NADH + H+ (R00704, EC 1.1.1.28). Catalysed by D-lactate dehydrogenase: D1B17_01105, D1B17_01110, D1B17_05100.
  Ethanol <=> Acetaldehyde. Ethanol + NADP+ <=> Acetaldehyde + NADPH + H+ (R00746, EC 1.1.1.2). Catalysed by alcohol dehydrogenase (NADP+): D1B17_01050, D1B17_06490.
  D-Fructose 1-phosphate <=> Glycerone phosphate. D-Fructose 1-phosphate <=> Glycerone phosphate + D-Glyceraldehyde (R02568, EC 4.1.2.13). Catalysed by fructose-bisphosphate aldolase, class II: D1B17_00390, D1B17_00395, D1B17_00405, D1B17_00775, fba.
  alpha-D-Glucose <=> beta-D-Glucose (R01602, EC 5.1.3.3). Catalysed by aldose 1-epimerase: D1B17_06700.
  beta-D-Glucose <=> D-Glucono-1,5-lactone. beta-D-Glucose + NAD+ <=> D-Glucono-1,5-lactone + NADH + H+ (R01520, EC 1.1.1.47). Catalysed by glucose 1-dehydrogenase: D1B17_01090.
  beta-D-Glucose <=> D-Glucono-1,5-lactone. beta-D-Glucose + NADP+ <=> D-Glucono-1,5-lactone + NADPH + H+ (R01521, EC 1.1.1.47). Catalysed by glucose 1-dehydrogenase: D1B17_01090.
  beta-D-Glucose <=> beta-D-Glucose 6-phosphate. ATP + beta-D-Glucose <=> ADP + beta-D-Glucose 6-phosphate (R01600, EC 2.7.1.2). Catalysed by glucokinase: D1B17_07805.
  alpha-D-Glucose <=> alpha-D-Glucose 6-phosphate. ATP + alpha-D-Glucose <=> ADP + alpha-D-Glucose 6-phosphate (R01786, EC 2.7.1.2). Catalysed by glucokinase: D1B17_07805.
  D-Glucose 1-phosphate <=> alpha-D-Glucose 6-phosphate (R00959, EC 5.4.2.2). Catalysed by phosphoglucomutase: D1B17_08915.
  Butanoyl-CoA <=> Crotonoyl-CoA. Butanoyl-CoA + FAD <=> FADH2 + Crotonoyl-CoA (R01175, EC 1.3.8.1). Catalysed by butyryl-CoA dehydrogenase: D1B17_01805.
  Benzoyl phosphate <=> Benzoate. Benzoyl phosphate + H2O <=> Benzoate + Orthophosphate (R01421, EC 3.6.1.7). Catalysed by acylphosphatase: D1B17_07865.
  L-Homoserine <=> O-Phospho-L-homoserine. ATP + L-Homoserine <=> ADP + O-Phospho-L-homoserine (R01771, EC 2.7.1.39). Catalysed by homoserine kinase: D1B17_02625.
  O-Phospho-L-homoserine <=> L-Threonine. O-Phospho-L-homoserine + H2O <=> L-Threonine + Orthophosphate (R01466, EC 4.2.3.1). Catalysed by threonine synthase: D1B17_02630.
  L-Homoserine <=> L-Aspartate 4-semialdehyde. L-Homoserine + NAD+ <=> L-Aspartate 4-semialdehyde + NADH + H+ (R01773, EC 1.1.1.3). Catalysed by homoserine dehydrogenase: D1B17_02635.
  L-Homoserine <=> L-Aspartate 4-semialdehyde. L-Homoserine + NADP+ <=> L-Aspartate 4-semialdehyde + NADPH + H+ (R01775, EC 1.1.1.3). Catalysed by homoserine dehydrogenase: D1B17_02635.
  L-Rhamnulose <=> L-Rhamnulose 1-phosphate. ATP + L-Rhamnulose <=> ADP + L-Rhamnulose 1-phosphate (R03014, EC 2.7.1.5). Catalysed by rhamnulokinase: D1B17_03495.
  (S)-Lactate <=> Pyruvate. (S)-Lactate + NAD+ <=> Pyruvate + NADH + H+ (R00703, EC 1.1.1.27). Catalysed by L-lactate dehydrogenase: D1B17_01370, D1B17_01375, D1B17_02190.
  (S)-Lactate <=> (S)-Malate. (S)-Malate <=> (S)-Lactate + CO2 (R11074, EC 4.1.1.101). Catalysed by malolactic enzyme: D1B17_05485.
  N-Succinyl-LL-2,6-diaminoheptanedioate <=> LL-2,6-Diaminoheptanedioate. N-Succinyl-LL-2,6-diaminoheptanedioate + H2O <=> Succinate + LL-2,6-Diaminoheptanedioate (R02734, EC 3.5.1.18). Catalysed by succinyl-diaminopimelate desuccinylase: D1B17_03530, D1B17_05300, D1B17_06415.
  LL-2,6-Diaminoheptanedioate <=> meso-2,6-Diaminoheptanedioate (R02735, EC 5.1.1.7). Catalysed by diaminopimelate epimerase: D1B17_08365.
  meso-2,6-Diaminoheptanedioate <=> L-Lysine. meso-2,6-Diaminoheptanedioate <=> L-Lysine + CO2 (R00451, EC 4.1.1.20). Catalysed by diaminopimelate decarboxylase: lysA (D1B17_08355).
  L-Fuculose 1-phosphate <=> (S)-Lactaldehyde + Glycerone phosphate. L-Fuculose 1-phosphate <=> Glycerone phosphate + (S)-Lactaldehyde (R02262, EC 4.1.2.17). Catalysed by L-fuculose-phosphate aldolase: D1B17_03505.
  D-Fructose <=> D-Fructose 1-phosphate. Protein N(pi)-phospho-L-histidine + D-Fructose <=> Protein histidine + D-Fructose 1-phosphate (R03232, EC 2.7.1.202). Catalysed by fructose PTS system EIIA component: D1B17_00375, D1B17_05530, D1B17_11355; fructose PTS system EIIB component: D1B17_00380, D1B17_11350; fructose PTS system EIIBC or EIIC component: D1B17_00385, D1B17_00410, D1B17_05570, D1B17_06395, D1B17_11345.
  2-Carboxy-2,5-dihydro-5-oxofuran-2-acetate <=> 2-Oxo-2,3-dihydrofuran-5-acetate. 2-Carboxy-2,5-dihydro-5-oxofuran-2-acetate <=> 2-Oxo-2,3-dihydrofuran-5-acetate + CO2 (R03470, EC 4.1.1.44). Catalysed by 4-carboxymuconolactone decarboxylase: D1B17_01055, D1B17_10820.
  2-Aminoethylphosphonate <=> Phosphonoacetaldehyde. 2-Aminoethylphosphonate + Pyruvate <=> Phosphonoacetaldehyde + L-Alanine (R04152, EC 2.6.1.37). Catalysed by 2-aminoethylphosphonate-pyruvate transaminase: phnW (D1B17_02675).
  O-Phospho-L-serine <=> 3-Phosphonooxypyruvate. O-Phospho-L-serine + 2-Oxoglutarate <=> 3-Phosphonooxypyruvate + L-Glutamate (R04173, EC 2.6.1.52). Catalysed by phosphoserine aminotransferase: serC (D1B17_07470).
  2,3,4,5-Tetrahydrodipicolinate <=> (2S,4S)-4-Hydroxy-2,3,4,5-tetrahydrodipicolinate. 2,3,4,5-Tetrahydrodipicolinate + NAD+ + H2O <=> (2S,4S)-4-Hydroxy-2,3,4,5-tetrahydrodipicolinate + NADH + H+ (R04198, EC 1.17.1.8). Catalysed by 4-hydroxy-tetrahydrodipicolinate reductase: D1B17_08335.
  2,3,4,5-Tetrahydrodipicolinate <=> (2S,4S)-4-Hydroxy-2,3,4,5-tetrahydrodipicolinate. 2,3,4,5-Tetrahydrodipicolinate + NADP+ + H2O <=> (2S,4S)-4-Hydroxy-2,3,4,5-tetrahydrodipicolinate + NADPH + H+ (R04199, EC 1.17.1.8). Catalysed by 4-hydroxy-tetrahydrodipicolinate reductase: D1B17_08335.
  4-Chlorocatechol <=> 3-Chloro-cis,cis-muconate. 4-Chlorocatechol + Oxygen <=> 3-Chloro-cis,cis-muconate (R04258, EC 1.13.11.1). Catalysed by catechol 1,2-dioxygenase: D1B17_04510.
  3-Fluorocatechol <=> 2-Fluoro-cis,cis-muconate. 3-Fluorocatechol + Oxygen <=> 2-Fluoro-cis,cis-muconate (R08114, EC 1.13.11.1). Catalysed by catechol 1,2-dioxygenase: D1B17_04510.
  4-Fluorocatechol <=> 3-Fluoro-cis,cis-muconate. 4-Fluorocatechol + Oxygen <=> 3-Fluoro-cis,cis-muconate (R08115, EC 1.13.11.1). Catalysed by catechol 1,2-dioxygenase: D1B17_04510.
  Tetrachlorocatechol <=> Tetrachloro-cis,cis-muconate. Tetrachlorocatechol + Oxygen <=> Tetrachloro-cis,cis-muconate (R09134, EC 1.13.11.1). Catalysed by catechol 1,2-dioxygenase: D1B17_04510.
  Gallate <=> 1,2,3-Trihydroxybenzene. Gallate <=> 1,2,3-Trihydroxybenzene + CO2 (R03247, EC 4.1.1.59). Catalysed by gallate decarboxylase subunit C: D1B17_03890; gallate decarboxylase subunit B: D1B17_03895; gallate decarboxylase subunit D: D1B17_03900.
  scyllo-Inositol <=> 2,4,6/3,5-Pentahydroxycyclohexanone. scyllo-Inositol + NADP+ <=> 2,4,6/3,5-Pentahydroxycyclohexanone + NADPH + H+ (R09954, EC 1.1.1.-). Catalysed by scyllo-inositol 2-dehydrogenase (NADP+): D1B17_07490.

## Other genes on the map
  D1B17_00705: 5-dehydro-4-deoxy-D-glucuronate isomerase [K01815; EC 5.3.1.17]

## Modules complete in this genome
  Pentose phosphate pathway, oxidative phase, glucose-6P => ribulose-5P (M00006)
  Phosphate acetyltransferase-acetate kinase pathway, acetyl-CoA => acetate (M00579)

## Related pathways
  Glycolysis / Gluconeogenesis; Citrate cycle (TCA cycle); Pentose phosphate pathway; Pentose and glucuronate interconversions; Fructose and mannose metabolism; Purine metabolism; Glycine, serine and threonine metabolism; Lysine biosynthesis; Lysine degradation; Tyrosine metabolism; Chlorocyclohexane and chlorobenzene degradation; Benzoate degradation; Fluorobenzoate degradation; Phosphonate and phosphinate metabolism; Inositol phosphate metabolism; Pyruvate metabolism; Xylene degradation; Toluene degradation; Aminobenzoate degradation; Glyoxylate and dicarboxylate metabolism; Methane metabolism; Carbon fixation by Calvin cycle; Other carbon fixation pathways; Vitamin B6 metabolism; Nicotinate and nicotinamide metabolism; Nitrogen metabolism; Sulfur metabolism
